Transport, Outer Membrane in an organism or community that the file does not name
Subsystem of The modle of strain K12 (y1zh2/the-GEM-of-Kosakonia), a genome-scale metabolic model of an organism or community that the file does not name. It holds 76 reactions and 30 genes.
The model file names no subsystems; reactions are grouped by the subsystem or pathway that their identifiers have in BiGG, VMH, KEGG or MetaCyc, so a group may be only a fragment of its pathway.

reaction | equation | compartment | EC | gene rule | PMID
14GLUCANtexi: 1,4-alpha-D-glucan transport via diffusion (extracellular to periplasm) irreversible | 1,4-alpha-D-glucan [extracellular space] -> 1,4-alpha-D-glucan [periplasm] | several | 2.4.1.161 | orf01528 or orf04022 | -
25DKGLCNtex: 2 5 diketo D gluconate transport via diffusion  extracellular to periplasm | 2,5-diketo-D-gluconate [extracellular space] -> 2,5-diketo-D-gluconate [periplasm] | several | - | - | -
2DHGLCNtex: Ketogluconate transport via diffusion  extracellular to periplasm | 2-Dehydro-D-gluconate [extracellular space] -> 2-Dehydro-D-gluconate [periplasm] | several | - | - | -
2OBUTtex: 2-oxobutanoate transport via diffusion (extracellular to periplasm) | 2-Oxobutanoate [extracellular space] -> 2-Oxobutanoate [periplasm] | several | - | orf03025 | -
3MBtex: 3-methylbutanoic acid transport via diffusion (extracellular to periplasm) | 3-Methylbutanoic acid [extracellular space] -> 3-Methylbutanoic acid [periplasm] | several | - | orf03025 | -
3_4DHBZt2: Protocatechuate outher membrane transport | 3,4-Dihydroxybenzoate [extracellular space] -> 3,4-Dihydroxybenzoate [periplasm] | several | - | - | -
4HBALDtex: 4-hydroxybenzaldehyde transport via diffusion (extracellular to periplasm) | 4-Hydroxybenzaldehyde [extracellular space] -> 4-Hydroxybenzaldehyde [periplasm] | several | - | orf03025 | -
4HBZtex: 4-Hydroxybenzoate transport (extracellular) | 4-Hydroxybenzoate [extracellular space] -> 4-Hydroxybenzoate [periplasm] | several | - | orf03025 | -
4OXPTNtex: 4 Oxopentanoate transport via diffusion | 4 Oxopentanoate [extracellular space] -> 4 Oxopentanoate [periplasm] | several | - | - | -
ACNAMtex: N-acetylneuraminate transport via diffusion (extracellular to periplasm) | N-Acetylneuraminate [extracellular space] -> N-Acetylneuraminate [periplasm] | several | - | orf01433 or orf02817 or orf03204 | -
ADNtex: Adenosine transport via diffusion (extracellular to periplasm) | Adenosine [extracellular space] -> Adenosine [periplasm] | several | - | orf03316 | -
AI2tex: Ai2 transport, outer membrane | (2R,4S)-2-methyl-2,3,3,4-tetrahydroxytetrahydrofuran [extracellular space] <-> (2R,4S)-2-methyl-2,3,3,4-tetrahydroxytetrahydrofuran [periplasm] | several | - | orf03414 | -
APCtex: Ampicilin transport  extracellular | Ampicillin [extracellular space] -> Ampicillin [periplasm] | several | - | - | -
ASO4tex: Arsenate transporter (extracellular to periplasm) | Arsenate [extracellular space] -> Arsenate [periplasm] | several | - | orf03025 | -
BTOHtex: Butanol transport via diffusion (extracellular to periplasm) | Butanol [extracellular space] -> Butanol [periplasm] | several | - | orf03025 | -
BZALCtex: Benzyl alcohol transport via diffusion (extraorganism to periplasm) | Benzyl alcohol [periplasm] -> Benzyl alcohol [extracellular space] | several | - | orf03025 | -
BZALtex: Benzaldehyde transport via diffusion (Extra-organism to periplasm) | Benzaldehyde [periplasm] -> Benzaldehyde [extracellular space] | several | - | orf03025 | -
BZtex: Benzoate transport via diffusion (extracellular to periplasm) | Benzoate [extracellular space] -> Benzoate [periplasm] | several | - | orf03025 | -
CARNtex: L Carnosine transport via diffusion  extracellular to periplasm | L-Carnosine [extracellular space] -> L-Carnosine [periplasm] | several | - | - | -
CHOLS_ex: CHOLS LPAREN ex RPAREN | Choline sulfate [extracellular space] <-> Choline sulfate [periplasm] | several | - | - | -
CMtpp: Chloramphenicol transport via TolC system | Chloramphenicol [periplasm] + H+ [periplasm] -> Chloramphenicol [extracellular space] + H+ [cytosol] | several | - | (orf00476 and orf00477 and orf00478) or (orf00592 and orf01200 and orf03235) or (orf00592 and orf03235 and orf03236) or (orf03730 and orf03731 and orf03732) | -
CREATtex: Creatine transport via diffusion  extracellular to periplasm | Creatine cytosol [extracellular space] -> Creatine cytosol [periplasm] | several | - | - | -
CRO4tex: Cromate transport via diffusion (extracellular to periplasm) | Chromate [extracellular space] -> Chromate [periplasm] | several | - | orf03025 | -
CU2tonex: Cupper transport via ton system  extracellular | Copper [extracellular space] + H+ [periplasm] -> Copper [periplasm] + H+ [cytosol] | several | - | orf03028 and orf03029 | -
DADNtex: Deoxyadenosine transport via diffusion (extracellular to periplasm) | Deoxyadenosine [extracellular space] -> Deoxyadenosine [periplasm] | several | - | orf03316 | -
DCYTtex: Deoxycytidine transport via diffusion (extracellular to periplasm) | Deoxycytidine [extracellular space] -> Deoxycytidine [periplasm] | several | - | orf03316 | -
DDCAtexi: Fatty acid (dodecanoate) transport via facilitated irreversible diffusion (extracellular to periplasm) | Dodecanoate (n-C12:0) [extracellular space] -> Dodecanoate (n-C12:0) [periplasm] | several | - | orf01343 | -
DLYStex: D lysine transport via diffusion  extracellular to periplasm | D-Lysine [extracellular space] -> D-Lysine [periplasm] | several | - | - | -
DOXRBCNtpp: Doxorubicin transport via TolC system | Doxorubicin [periplasm] + H+ [periplasm] -> Doxorubicin [extracellular space] + H+ [cytosol] | several | - | (orf00592 and orf01200 and orf03235) or (orf00592 and orf03235 and orf03236) | -
DURItex: Deoxyuridine transport via diffusion (extracellular to periplasm) | Deoxyuridine [extracellular space] -> Deoxyuridine [periplasm] | several | - | orf03316 | -
FADtex: FAD transport, outer membrane | FAD [periplasm] -> FAD [extracellular space] | several | - | orf03414 | -
FE3DCITtonex: Ferric-dicitrate transport via ton system (extracellular) | Fe(III)dicitrate [extracellular space] + H+ [periplasm] -> Fe(III)dicitrate [periplasm] + H+ [cytosol] | several | - | (orf00620 and orf00621) or (orf03028 and orf03029) or (orf00620 and orf00621 and orf02069) or (orf02231 and orf03028 and orf03029) | -
FE3DHBZStonex: Ferric 2,3-dihydroxybenzoylserine transport via ton system (extracellular) | Ferric 2,3-dihydroxybenzoylserine [extracellular space] + H+ [periplasm] -> Ferric 2,3-dihydroxybenzoylserine [periplasm] + H+ [cytosol] | several | - | (orf00620 and orf00621) or (orf03028 and orf03029) or (orf00620 and orf00621 and orf01474) or (orf00620 and orf00621 and orf02069) or (orf00620 and orf00621 and orf01474 and orf02069) | -
FEENTERtonex: Fe-enterobactin transport via ton system (extracellular) | Fe-enterobactin [extracellular space] + H+ [periplasm] -> Fe-enterobactin [periplasm] + H+ [cytosol] | several | - | (orf03028 and orf03029) or (orf00620 and orf00621 and orf03170) or (orf00620 and orf00621 and orf02069 and orf03170) | -
FEOXAMtonex: Ferroxamine transport via ton system (extracellular) | Generic ferrioxamine-Fe-III [extracellular space] + H+ [periplasm] -> Generic ferrioxamine-Fe-III [periplasm] + H+ [cytosol] | several | - | (orf03028 and orf03029) or (orf00620 and orf00621 and orf02069) or (orf00620 and orf00621 and orf03535) or (orf00620 and orf00621 and orf03738) or (orf03028 and orf03029 and orf03738) or (orf00620 and orf00621 and orf02069 and orf03535) | -
FMNtex: FMN transport, outer membrane | FMN C17H19N4O9P [periplasm] -> FMN C17H19N4O9P [extracellular space] | several | - | orf03414 | -
FUSAtpp: Fusidic acid transport via TolC system | Fusidic acid [periplasm] + H+ [periplasm] -> Fusidic acid [extracellular space] + H+ [cytosol] | several | - | (orf00592 and orf01200 and orf03235) or (orf00592 and orf03235 and orf03236) | -
GLYGLYtex: L Glycinylglycine transport via diffusion  extracellular to periplasm | Glycylglycine [extracellular space] -> Glycylglycine [periplasm] | several | - | - | -
GUAtex: Guanine transport via diffusion (extracellular to periplasm) | Guanine [extracellular space] -> Guanine [periplasm] | several | - | orf03025 or orf03316 | -
HCO3tex: Bicarbonate transport via diffusion (extracellular to periplasm) | Bicarbonate [extracellular space] -> Bicarbonate [periplasm] | several | - | - | -
HDCAtexi: Hexadecanoate transport via facilitated irreversible diffusion (extracellular to periplasm) | Hexadecanoate (n-C16:0) [extracellular space] -> Hexadecanoate (n-C16:0) [periplasm] | several | - | orf01343 | -
HDCEAtexi: Hexadecenoate transport via facilitated irreversible diffusion (extracellular to periplasm) | Hexadecenoate (n-C16:1) [extracellular space] -> Hexadecenoate (n-C16:1) [periplasm] | several | - | orf01343 | -
HPAtex: 4-hydroxyphenylacetate transport via diffusion (extracellular to periplasm) | 4-Hydroxyphenylacetate [extracellular space] -> 4-Hydroxyphenylacetate [periplasm] | several | - | orf03414 | -
IBTtex: Isobutyrate transport via diffusion (extracellular to periplasm) | Isobutyrate [extracellular space] -> Isobutyrate [periplasm] | several | - | orf03025 | -
IND3ACtex: Indole 3 acetate transport  exterior | Indole 3 acetate [periplasm] -> Indole 3 acetate [extracellular space] | several | - | - | -
INStex: Inosine transport via diffusion (extracellular to periplasm) | Inosine [extracellular space] -> Inosine [periplasm] | several | - | orf03316 | -
LCYSTtex: L-cysteate transport via ABC system  (extracellular to periplasm) | L-Cysteate [extracellular space] -> L-Cysteate [periplasm] | several | - | orf03025 | -
LEULEUtex: Leucylleucine transport via diffusion  extracellular to periplasm | Leucylleucine [extracellular space] -> Leucylleucine [periplasm] | several | - | - | -
MALTHXtexi: Maltohexaose transport via diffusion (extracellular to periplasm) irreversible | Maltohexaose [extracellular space] -> Maltohexaose [periplasm] | several | - | orf01528 or orf04022 | -
MALTPTtexi: MaltopentaoseMaltotriose transport via diffusion (extracellular to periplasm) irreversible | Maltopentaose [extracellular space] -> Maltopentaose [periplasm] | several | - | orf01528 or orf04022 | -
MALTTRtexi: Maltotriose transport via diffusion (extracellular to periplasm) irreversible | Maltotriose [extracellular space] -> Maltotriose [periplasm] | several | - | orf01528 or orf04022 | -
MALTTTRtexi: MaltotetraoseMaltotriose transport via diffusion (extracellular to periplasm) irreversible | Maltotetraose [extracellular space] -> Maltotetraose [periplasm] | several | - | orf01528 or orf04022 | -
MALTtexi: MaltoseMaltotriose transport via diffusion (extracellular to periplasm) irreversible | Maltose [extracellular space] -> Maltose [periplasm] | several | - | orf01528 or orf04022 | -
METGLCURtex: 1-O-methyl-Beta-D-glucuronate via diffusion (extracellular) | 1-O-methyl-Beta-D-glucuronate [extracellular space] -> 1-O-methyl-Beta-D-glucuronate [periplasm] | several | - | orf03414 | -
M_Xylt1: M xylene  outer membrane porin transport | M-Xylene [extracellular space] <-> M-Xylene [periplasm] | several | - | - | -
N2tex: Nitrogen exchange, diffusion (extra-organism to periplasm) | Nitrogen [extracellular space] -> Nitrogen [periplasm] | several | - | orf03025 | -
OCDCAtexi: Octadecanoate transport via facilitated irreversible diffusion (extracellular to periplasm) | Octadecanoate (n-C18:0) [extracellular space] -> Octadecanoate (n-C18:0) [periplasm] | several | - | orf01343 | -
OCDCEAtexi: Octadecenoate (n-C18:1) transport via facilitated irreversible diffusion (extracellular to periplasm) | Octadecenoate (n-C18:1) [extracellular space] -> Octadecenoate (n-C18:1) [periplasm] | several | - | orf01343 | -
OXFOtex: Oxalate:Formate antiporter (extracellular to periplasm) | Oxalate [extracellular space] -> Oxalate [periplasm] | several | - | orf03025 | -
PHEMEtonex: Heme ton dependend transport system  extracellular to periplasm | H+ [periplasm] + Protoheme [extracellular space] -> H+ [cytosol] + Protoheme [periplasm] | several | - | orf03028 and orf03029 and orf03389 | -
PPOHtex: Propanol transport via diffusion (extracellular to periplasm) | 1-Propanol [extracellular space] -> 1-Propanol [periplasm] | several | - | orf03025 | -
PTAtex: Pentanoate transport via diffusion (extracellular to periplasm) | Pentanoate [extracellular space] -> Pentanoate [periplasm] | several | - | orf03025 | -
P_Xylt1: P xylene  outer membrane porin transport | P-methyltoluene [extracellular space] -> P-methyltoluene [periplasm] | several | - | - | -
RHA101tex: R 3 Hydroxy acid transport diffusion C101  extracellular to periplasm | 3 Hydroxy 4Z decenic acid [periplasm] -> 3 Hydroxy 4Z decenic acid [extracellular space] | several | - | - | -
SALCHS4FEtonex: Salmochelin S4 Fe III transport via ton system extracellular | H+ [periplasm] + Salmochelin-S4-Fe-III [extracellular space] -> H+ [cytosol] + Salmochelin-S4-Fe-III [periplasm] | several | - | (orf00620 and orf00621) or (orf00620 and orf00621 and orf02069) or (orf00620 and orf00621 and orf01474 and orf02069) or (orf00620 and orf00621 and orf02069 and orf03170) | -
SHEMEtonex: Siroheme ton dependend transport system  extracellular to periplasm | H+ [periplasm] + Siroheme [extracellular space] -> H+ [cytosol] + Siroheme [periplasm] | several | - | orf03028 and orf03029 and orf03389 | -
TNTtex: Trinitrotoluene transport via diffusion  extracellular to periplasm  irreversible | 2 4 6 Trinitrotoluene [extracellular space] -> 2 4 6 Trinitrotoluene [periplasm] | several | - | - | -
TOLtex: Toluene  outer membrane porin transport | Toluene [extracellular space] -> Toluene [periplasm] | several | - | orf03025 | -
TTDCAtexi: Tetradecanoate transport via facilitated irreversible diffusion (extracellular to periplasm) | Tetradecanoate (n-C14:0) [extracellular space] -> Tetradecanoate (n-C14:0) [periplasm] | several | - | orf01343 | -
TTDCEAtexi: Tetradecenoate transport via facilitated irreversible diffusion (extracellular to periplasm) | Tetradecenoate (n-C14:1) [extracellular space] -> Tetradecenoate (n-C14:1) [periplasm] | several | - | orf01343 | -
TTRCYCtpp: Tetracycline transport via TolC system | H+ [periplasm] + Tetracycline [periplasm] -> H+ [cytosol] + Tetracycline [extracellular space] | several | - | (orf00476 and orf00477 and orf00478) or (orf00592 and orf01200 and orf03235) or (orf00592 and orf03235 and orf03236) or (orf03730 and orf03731 and orf03732) | -
URItex: Uridine transport via diffusion (extracellular to periplasm) | Uridine [extracellular space] -> Uridine [periplasm] | several | - | orf03316 | -
VANLNtex: Vanillin transport via diffusion  extracellular to periplasm | Vanillin [extracellular space] -> Vanillin [periplasm] | several | - | - | -
VANLTtex: Vanillate transport via diffusion  extracellular to periplasm | Vanillate [extracellular space] -> Vanillate [periplasm] | several | - | - | -
NOVBCNtex: Novobiocin transport via diffusion (extracellular to periplasm) | Novobiocin [extracellular space] -> Novobiocin [periplasm] | several | - | none (spontaneous) | -
NOVBCNtpp: Novobiocin transport via TolC system | H+ [periplasm] + Novobiocin [periplasm] -> H+ [cytosol] + Novobiocin [extracellular space] | several | - | (orf00592 and orf01200 and orf03235) or (orf00592 and orf03235 and orf03236) | -

Genes: orf01528, orf04022, orf03025, orf01433, orf02817, orf03204, orf03316, orf03414, orf00476, orf00477, orf00478, orf00592, orf01200, orf03235, orf03236, orf03730, orf03731, orf03732, orf03028, orf03029, orf01343, orf00620, orf00621, orf02069, orf02231, orf01474, orf03170, orf03535, orf03738, orf03389